Butanoate metabolism in Streptococcus agalactiae GB00300
Subsystem of AGORA2 Streptococcus agalactiae GB00300, a genome-scale metabolic model of Streptococcus agalactiae GB00300, version 2.01. It holds 5 reactions and 10 genes.

1. acetolactate decarboxylase, EC 4.1.1.5
   (S)-2-Acetolactate + H+ => (R)-Acetoin + CO2  (cytosol)
   Genes: SAG0324_RS117635 or WP_000005484.1

2. acetoin dehydrogenase complex, EC 2.3.1.190
   (R)-Acetoin + CoA + NAD+ <=> Acetaldehyde + Acetyl-CoA + H+ + NADH  (cytosol)
   Genes: SAG0324_RS118920 and SAG0324_RS118915 and SAG0324_RS118930 and SAG0324_RS118925

3. R R butanediol dehydrogenase, EC 1.1.1.4
   R R 2 3 Butanediol + NAD+ <=> (R)-Acetoin + H+ + NADH  (cytosol)
   Genes: SAG0324_RS114330

4. acetoacetyl-CoA reductase reversible
   Acetoacetyl-CoA + H+ + NADPH => (S)-3-hydroxybutanoyl-CoA(4-) + NADP+  (cytosol)
   Genes: (SAG0324_RS120470 or WP_000153115.1) or (SAG0324_RS120470 or WP_000153115.1)

5. succinate-semialdehyde dehydrogenase (NAD), reversible, EC 1.2.1.16, 1.2.1.24
   H2O + NAD+ + Succinic semialdehyde <=> 2 H+ + NADH + Succinate  (cytosol)
   Genes: SAG0324_RS116735

Genes: SAG0324_RS117635, WP_000005484.1, SAG0324_RS118920, SAG0324_RS118915, SAG0324_RS118930, SAG0324_RS118925, SAG0324_RS114330, SAG0324_RS120470, WP_000153115.1, SAG0324_RS116735